Pantothenate and CoA biosynthesis in Lactobacillus amylolyticus DSM 11664
Subsystem of Lactobacillus amylolyticus DSM 11664 (Tjmoutinho/Lactobacillus), a genome-scale metabolic model of Lactobacillus amylolyticus DSM 11664. It holds 10 reactions and 5 genes.
The model file names no subsystems; reactions are grouped by the subsystem or pathway that their identifiers have in BiGG, VMH, KEGG or MetaCyc, so a group may be only a fragment of its pathway.

1. ATP:pantothenate 4'-phosphotransferase, EC 2.7.1.33
   ATP + PAN <=> ADP + H+ + 4-phosphopantothenate  (cytosol)
   Genes: 585524_._9_._peg_._463 or 585524_._9_._peg_._463

2. (R)-4'-Phosphopantothenate:L-cysteine ligase, EC 6.3.2.5
   CTP + L-Cysteine + 4-phosphopantothenate => PPi + CMP + 2 H+ + (R)-4'-Phosphopantothenoyl-L-cysteine  (cytosol)
   Genes: 585524_._9_._peg_._1099

3. ATP:pantothenate 4'-phosphotransferase, EC 2.7.1.33
   ATP + N-Pantothenoylcysteine <=> ADP + H+ + (R)-4'-Phosphopantothenoyl-L-cysteine  (cytosol)
   Genes: 585524_._9_._peg_._463

4. N-[(R)-4'-Phosphopantothenoyl]-L-cysteine carboxy-lyase, EC 4.1.1.36
   H+ + (R)-4'-Phosphopantothenoyl-L-cysteine => CO2 + Phosphopantetheine  (cytosol)
   Genes: 585524_._9_._peg_._1099 and 585524_._9_._peg_._1099

5. ATP:pantetheine-4'-phosphate adenylyltransferase, EC 2.7.7.3
   ATP + Phosphopantetheine <=> PPi + Dephospho-CoA  (cytosol)
   Genes: 585524_._9_._peg_._1324

6. ATP:dephospho-CoA 3'-phosphotransferase, EC 2.7.1.24
   ATP + Dephospho-CoA => ADP + CoA + H+  (cytosol)
   Genes: 585524_._9_._peg_._1048

7. ATP:pantothenate 4'-phosphotransferase, EC 2.7.1.33, 2.7.1.34
   ATP + Pantetheine <=> ADP + H+ + Phosphopantetheine  (cytosol)
   Genes: 585524_._9_._peg_._463

8. (R)-4'-Phosphopantothenate:L-cysteine ligase, EC 6.3.2.5, 6.3.2.51
   ATP + L-Cysteine + 4-phosphopantothenate => PPi + AMP + 2 H+ + (R)-4'-Phosphopantothenoyl-L-cysteine  (cytosol)
   Genes: 585524_._9_._peg_._1099

9. 5,10-Methylenetetrahydrofolate:3-methyl-2-oxobutanoate hydroxymethyltransferase, EC 2.1.2.11
   H2O + 3-Methyl-2-oxobutanoate + 5-10-Methylenetetrahydrofolate <=> Tetrahydrofolate + 2-Dehydropantoate  (cytosol)
   Genes: 585524_._9_._peg_._1601

10. CoA:apo-[acyl-carrier-protein] pantetheinephosphotransferase, EC 2.7.8.-, 2.7.8.7
   CoA + apo-ACP => Adenosine 3-5-bisphosphate + ACP  (cytosol)

Genes: 585524_._9_._peg_._1099, 585524_._9_._peg_._1048, 585524_._9_._peg_._1324, 585524_._9_._peg_._463, 585524_._9_._peg_._1601